One subsystem of GCA_000012845.1 (dienerlab/2026_strain_course), a genome-scale metabolic model of an organism or community that the file does not name: 3 reactions and 1 gene.

reaction | equation | compartment | EC | gene rule | PMID
3-oxoadipate:NAD+ oxidoreductase | H+ + NADH + Maleylacetate → NAD + 3-Oxoadipate | cytosol | 1.3.1.32 | CP000140_1_2118 | -
3-oxoadipate:NADP+ oxidoreductase | H+ + NADPH + Maleylacetate → NADP + 3-Oxoadipate | cytosol | 1.3.1.32 | CP000140_1_2118 | -
maleylacetate reductase | H+ + NADH + 5-Methylmaleylacetate → NAD + 2-Methyl-3-oxoadipate | cytosol | 1.3.1.32 | CP000140_1_2118 | -

Subsystem: gamma-resorcylate degradation I